One subsystem of akk_GCF_018847135.1 (Zhangjyfree/fast-mic-manuscript), a genome-scale metabolic model of an organism or community that the file does not name: 6 reactions and 3 genes.

1. IMP:NAD+ oxidoreductase, EC 1.1.1.205
   H2O + NAD + IMP <-> H+ + NADH + XMP  (cytosol)
   Genes: NZ_CP072025_1_834
   KEGG R01130; MetaNetX MNXR100830

2. Xanthosine-5'-phosphate:ammonia ligase (AMP-forming), EC 6.3.5.2
   NH3 + ATP + XMP -> PPi + 3 H+ + AMP + GMP  (cytosol)
   Genes: NZ_CP072025_1_835
   KEGG R01230; MetaNetX MNXR100383

3. Xanthosine-5'-phosphate:L-glutamine amido-ligase (AMP-forming), EC 6.3.5.2
   H2O + ATP + L-Glutamine + XMP -> PPi + 3 H+ + AMP + L-Glutamate + GMP  (cytosol)
   Genes: NZ_CP072025_1_835
   KEGG R01231; MetaNetX MNXR100384

4. ATP:(d)GMP phosphotransferase, EC 2.7.4.12, 2.7.4.13, 2.7.4.9
   H+ + ATP + dGMP <-> ADP + dGDP  (cytosol)
   Genes: NZ_CP072025_1_2320
   KEGG R02090; MetaNetX MNXR97320

5. 6-thioinosine 5'-monophosphate:NAD+ oxidoreductase, EC 1.1.1.205
   H2O + NAD + 6-Thioinosine 5'-monophosphate <-> H+ + NADH + 6-Thioxanthine 5'-monophosphate  (cytosol)
   Genes: NZ_CP072025_1_834
   KEGG R08240; MetaNetX MNXR95106

6. 6-thioxanthine 5'-monophosphate:L-glutamine amido-ligase (AMP-forming), EC 6.3.5.2
   H2O + ATP + L-Glutamine + 6-Thioxanthine 5'-monophosphate -> PPi + 3 H+ + AMP + L-Glutamate + 6-Thioguanosine monophosphate  (cytosol)
   Genes: NZ_CP072025_1_835
   KEGG R08244; MetaNetX MNXR95107

Genes: NZ_CP072025_1_834, NZ_CP072025_1_835, NZ_CP072025_1_2320

Subsystem: guanosine ribonucleotides de novo biosynthesis